Cardiolipin Biosynthesis CL(20:2(11Z,14Z)/14:0/18:4(6Z,9Z,12Z,15Z)/20:2(11Z,14Z)) (SMP0671582)

Organism: Rattus norvegicus
Category: Metabolite Pathway / Metabolic
Propagated by homology from SMP0228923

Summary:
Cardiolipin (CL) is an important component of the inner mitochondrial membrane where it constitutes about 20% of the total lipid composition. It is essential for the optimal function of numerous enzymes that are involved in mitochondrial energy metabolism (Wikipedia). Cardiolipin biosynthesis occurs mainly in the mitochondria, but there also exists an alternative synthesis route for CDP-diacylglycerol that takes place in the endoplasmic reticulum. This second route may supplement this pathway. All membrane-localized enzymes are coloured dark green in the image. First, dihydroxyacetone phosphate (or glycerone phosphate) from glycolysis is used by the cytosolic enzyme glycerol-3-phosphate dehydrogenase [NAD(+)] to synthesize sn-glycerol 3-phosphate. Second, the mitochondrial outer membrane enzyme glycerol-3-phosphate acyltransferase esterifies an acyl-group to the sn-1 position of sn-glycerol 3-phosphate to form 1-acyl-sn-glycerol 3-phosphate (lysophosphatidic acid or LPA). Third, the enzyme 1-acyl-sn-glycerol-3-phosphate acyltransferase converts LPA into phosphatidic acid (PA or 1,2-diacyl-sn-glycerol 3-phosphate) by esterifying an acyl-group to the sn-2 position of the glycerol backbone. PA is then transferred to the inner mitochondrial membrane to continue cardiolipin synthesis. Fourth, magnesium-dependent phosphatidate cytidylyltransferase catalyzes the conversion of PA into CDP-diacylglycerol. Fifth, CDP-diacylglycerol--glycerol-3-phosphate 3-phosphatidyltransferase synthesizes phosphatidylglycerophosphate (PGP). Sixth, phosphatidylglycerophosphatase and protein-tyrosine phosphatase dephosphorylates PGP to form phosphatidylglycerol (PG). Last, cardiolipin synthase catalyzes the synthesis of cardiolipin by transferring a phosphatidyl group from a second CDP-diacylglycerol to PG. It requires a divalent metal cation cofactor.

References:
PMID 15057822, PMID 22673903, PMID 15489334, PMID 15632090